Lipids in an organism or community that the file does not name
Subsystem of SRR9205621.asm1 (Gibbons-Lab/2021_microbiome_course_data), a genome-scale metabolic model of an organism or community that the file does not name. It holds 5 reactions and 6 genes.
The model file names no subsystems; reactions are grouped by the subsystem or pathway that their identifiers have in BiGG, VMH, KEGG or MetaCyc, so a group may be only a fragment of its pathway.

1. Acetyl CoA C acyltransferase  decanoyl CoA, EC 2.3.1.16
   Acetyl-CoA + Decanoyl CoA ⇌ 3-Oxododecanoyl-CoA + CoA  (cytosol)
   Rhea 31183, 31184; KEGG R04742; MetaNetX MNXR95200

2. Acyl CoA dehydrogenase  2 methylbutnoyl CoA, EC 1.3.99.2
   2 2-Methylbutanoyl-CoA + O2 → 2 Trans-2-Methylbut-2-enoyl-CoA + 2 H2O  (cytosol)
   Genes: k141_38_154
   MetaNetX MNXR95309

3. Acyl CoA dehydrogenase  decanoyl CoA, EC 1.3.99.3
   Decanoyl CoA + NAD+ ⇌ Trans-Dec-2-enoyl-CoA + H+ + NADH  (cytosol)
   Genes: k141_38_154
   MetaNetX MNXR95312

4. Acyl-CoA dehydrogenase (hexadecanoyl-CoA)
   NAD+ + Palmitoyl-CoA (n-C16:0CoA) ⇌ H+ + Trans-Hexadec-2-enoyl-CoA + NADH  (cytosol)
   Genes: k141_38_154
   Rhea 46072, 46073; MetaNetX MNXR95316

5. B-ketoacyl synthetase (n-C14:0), EC 2.3.1.41
   Acetyl-CoA + 17 H+ + 6 Malonyl CoA + 12 NADPH → 6 CO2 + 7 CoA + 5 H2O + 12 NADP+ + Tetradecanoate (n-C14:0)  (cytosol)
   Genes: (k141_23_8 and k141_41_24 and k141_58_57 and k141_65_2) or (k141_23_8 and k141_26_165 and k141_41_24 and k141_58_57 and k141_65_2)
   MetaNetX MNXR100917